AGORA2 Streptococcus parauberis KRS 02083: Aminosugar metabolism
Organism: Streptococcus parauberis KRS 02083
17 reactions and 24 genes.

1. N-Acetylglucosamine Kinase (ACGAMK), EC 2.7.1.59
   N-acetyl-D-glucosamine + ATP → N-acetyl-D-glucosamine 6-phosphate(2-) + ADP + H+  (cytosol)

2. Phosphoacetylglucosamine Mutase (ACGAMPM), EC 5.4.2.3
   N-acetyl-D-glucosamine 6-phosphate(2-) ⇌ N-Acetyl-D-glucosamine 1-phosphate  (cytosol)
   Genes: WP_003108303.1 or SPJ1_RS05395

3. UDP-N-Acetylglucosamine Diphosphorylase (UAGDP), EC 2.7.7.23
   N-Acetyl-D-glucosamine 1-phosphate + H+ + UTP → Diphosphate + UDP-N-acetyl-alpha-D-glucosamine(2-)  (cytosol)
   Genes: 1207545.3.440_5_4.peg

4. UDP-N-acetylglucosamine 2-epimerase (UAG2E), EC 5.1.3.14
   UDP-N-acetyl-alpha-D-glucosamine(2-) ⇌ UDP-N-acetyl-D-mannosamine  (cytosol)

5. beta-1,4-N-acetylmannosaminyltransferase (UACMAMAT), EC 2.4.1.187
   UDP-N-acetyl-D-mannosamine + Undecaprenyl diphospho N-acetyl-glucosamine ⇌ N-Acetyl-beta-D-mannosaminyl-1,4-N-acetyl-D- glucosaminyldiphosphoundecaprenol + H+ + UDP  (cytosol)

6. UDP-N-Acetylglucosamine 4-Epimerase (UAG4E), EC 5.1.3.7
   UDP-N-acetyl-alpha-D-glucosamine(2-) ⇌ UDP-N-acetyl-D-galactosamine(2-)  (cytosol)
   Genes: SPJ1_RS05455 or WP_003108310.1 or SPJ1_RS08375

7. UDP-N-acetylglucosamine 1-carboxyvinyltransferase (EC 2.5.1.7) (UAGCVT_r)
   Phosphoenolpyruvate + UDP-N-acetyl-alpha-D-glucosamine(2-) ⇌ phosphate + UDP-N-acetyl-3-O-(1-carboxyvinyl)-D-glucosamine  (cytosol)
   Genes: SPJ1_RS00725 or WP_004234322.1 or SPJ1_RS04705 or WP_003107228.1

8. N-Acetylglucosamine-6-Phosphate Deacetylase (AGDC), EC 3.5.1.25
   N-acetyl-D-glucosamine 6-phosphate(2-) + H2O → Acetate + D-Glucosamine 6-phosphate  (cytosol)
   Genes: SPJ1_RS03835 or WP_003108101.1

9. Glucosamine-6-Phosphate Deaminase (G6PDA), EC 3.5.99.6
   D-Glucosamine 6-phosphate + H2O → D-Fructose 6-phosphate + Ammonium  (cytosol)
   Genes: WP_003104983.1 or SPJ1_RS04540

10. Glutamine-Fructose-6-Phosphate Transaminase (GF6PTA), EC 2.6.1.16
   D-Fructose 6-phosphate + L-glutamine → D-Glucosamine 6-phosphate + L-glutamate  (cytosol)
   Genes: 1207545.3.1200.peg

11. N-acetylmannosamine 6-phosphate epimerase (AMANAPEr), EC 5.1.3.9
   N-acetyl-D-mannosamine 6-phosphate(2-) ⇌ N-acetyl-D-glucosamine 6-phosphate(2-)  (cytosol)
   Genes: SPJ1_RS07340 or WP_004347273.1

12. CDPglucose 4,6-hydro-lyase (CDPGHL), EC 4.2.1.45
   CDPglucose → CDP-4-dehydro-6-deoxy-D-glucose + H2O  (cytosol)
   Genes: SPJ1_RS01625 or WP_004234588.1

13. UDPglucosamine 4-epimerase (G4E)
   UDP-glucosamine ⇌ UDP-galactosamine  (cytosol)
   Genes: SPJ1_RS08375 or WP_003108310.1 or SPJ1_RS05455

14. N-Acetylneuraminate 9-Phosphate Pyruvate-Lyase (Pyruvate-Phosphorylating) (ACNAM9PL), EC 2.5.1.57
   N-acetyl-D-mannosamine 6-phosphate(2-) + H2O + Phosphoenolpyruvate → N-Acetylneuraminate 9-phosphate + phosphate  (cytosol)
   Genes: WP_003104206.1

15. N-acetylneuraminate synthase (ACNAMS), EC 2.5.1.56, 4.1.3.19
   N-acetyl-D-mannosamine + H2O + Phosphoenolpyruvate → N-acetylneuraminate + phosphate  (cytosol)
   Genes: WP_003104206.1

16. N-Acetylneuraminate lyase (ACNML), EC 4.1.3.3
   N-acetylneuraminate → N-acetyl-D-mannosamine + Pyruvate  (cytosol)
   Genes: (SPJ1_RS07365 or WP_004347275.1) or (SPJ1_RS07365 or WP_004347275.1)

17. N-Acetyl-D-Mannosamine Kinase (AMANK), EC 2.7.1.60
   N-acetyl-D-mannosamine + ATP → N-acetyl-D-mannosamine 6-phosphate(2-) + ADP + H+  (cytosol)
   Genes: WP_004347276.1 or SPJ1_RS07370

Genes: WP_003108303.1, SPJ1_RS05395, WP_003104206.1, SPJ1_RS07365, WP_004347275.1, SPJ1_RS03835, WP_003108101.1, SPJ1_RS07340, WP_004347273.1, WP_004347276.1, SPJ1_RS07370, SPJ1_RS01625, WP_004234588.1, SPJ1_RS08375, WP_003108310.1, SPJ1_RS05455, WP_003104983.1, SPJ1_RS04540, 1207545.3.1200.peg, SPJ1_RS00725, WP_004234322.1, SPJ1_RS04705, WP_003107228.1, 1207545.3.440_5_4.peg